Path2Models BMID000000140406: Fluorobenzoate degradation
Organism: Micavibrio aeruginosavorus (strain ARL-13)
2 reactions and 1 gene.
The model assigns no subsystems; reactions are grouped by the KEGG pathway of their KEGG reaction, so a group may be only a fragment of its pathway. Arrows are two-way because the pipeline did not curate directions.

reaction | equation | compartment | EC | gene rule | PMID
4-fluoromuconolactone lactonohydrolase | H2O + 4-Fluoromuconolactone <=> 2 H(+) + maleylacetate + fluoride | intracellular | 3.1.1.45 | MICA_18 | -
5-fluoromuconolactone lactonohydrolase | H2O + 5-Fluoromuconolactone <=> 2 H(+) + maleylacetate + fluoride | intracellular | 3.1.1.45 | MICA_18 | -